AGORA2 Escherichia coli 96 0497: Galactose metabolism
Organism: Escherichia coli 96 0497
17 reactions and 22 genes.

1. galactose-6-phosphate isomerase, EC 5.3.1.26
   6-Phospho-D-galactose <=> D-Tagatose 6-phosphate  (cytosol)
   Genes: WP_000151734.1 or EC960497_RS00410
   MetaNetX MNXR55526

2. Galactitol-1-phosphate dehydrogenase, EC 1.1.1.251
   Galactitol 1-phosphate + Nicotinamide adenine dinucleotide <=> proton + Nicotinamide adenine dinucleotide - reduced + D-Tagatose 6-phosphate  (cytosol)
   Genes: (WP_000844200.1 or EC960497_RS12370) or (EC960497_RS12370 or WP_000844200.1)
   MetaNetX MNXR2713

3. galactonate dehydratase, EC 4.2.1.6
   D-Galactonate => 2-Dehydro-3-deoxy-D-galactonate + Water  (cytosol)
   Genes: EC960497_RS04340 or EC960497_RS04340
   MetaNetX MNXR2500

4. 2-dehydro-3-deoxygalactonokinase, EC 2.7.1.58
   2-Dehydro-3-deoxy-D-galactonate + ATP => 2-Dehydro-3-deoxy-D-galactonate 6-phosphate + ADP + proton  (cytosol)
   Genes: EC960497_RS04330
   MetaNetX MNXR33792

5. 2-dehydro-3-deoxy-6-phosphogalactonate aldolase, EC 4.1.2.21
   2-Dehydro-3-deoxy-D-galactonate 6-phosphate <=> Glyceraldehyde 3-phosphate + Pyruvate  (cytosol)
   Genes: EC960497_RS04335 or (EC960497_RS07415 or WP_071524591.1)
   MetaNetX MNXR55208

6. Tagatose-bisphosphate aldolase, EC 4.1.2.40
   D-Tagatose 1,6-biphosphate <=> Dihydroxyacetone phosphate + Glyceraldehyde 3-phosphate  (cytosol)
   Genes: EC960497_RS07010
   MetaNetX MNXR51075

7. galactitol-1-phosphate:NAD+ oxidoreductase
   Galactitol 1-phosphate + Nicotinamide adenine dinucleotide <=> L-Tagatose 6-phosphate + Nicotinamide adenine dinucleotide - reduced  (cytosol)
   Genes: EC960497_RS12370 or WP_000844200.1

8. 3-Ketolactose galactohydrolase
   3-Ketolactose + Water <=> 3-Keto-beta-D-galactose + beta D-glucose  (cytosol)
   Genes: EC960497_RS21975

9. b-galactosidase, EC 3.2.1.23
   Water + Lactose => D-Galactose + D-glucose  (cytosol)
   Genes: EC960497_RS21975 or EC960497_RS21975
   MetaNetX MNXR93705

10. D-Galactose:NAD+ 1-oxidoreductase
   D-Galactose + proton + Nicotinamide adenine dinucleotide - reduced <=> galactitol + Nicotinamide adenine dinucleotide  (cytosol)
   Genes: WP_001058807.1

11. D-Galactose:NADP+ 1-Oxidoreductase, EC 1.1.1.21
   D-Galactose + proton + Nicotinamide adenine dinucleotide phosphate - reduced <=> galactitol + Nicotinamide adenine dinucleotide phosphate  (cytosol)
   Genes: WP_001058807.1
   Rhea 37970; KEGG R01095; MetaNetX MNXR100003

12. Galactokinase, EC 2.7.1.6
   ATP + D-Galactose => ADP + D-galactopyranose 1-phosphate + proton  (cytosol)
   Genes: EC960497_RS19850 or WP_000053415.1
   MetaNetX MNXR32659

13. Galactose-1-Phosphate Uridylyltransferase, EC 2.7.7.10, 2.7.7.64
   D-galactopyranose 1-phosphate + proton + UTP <=> Diphosphate + UDP-D-galactose(2-)  (cytosol)
   Genes: WP_000191531.1 or EC960497_RS19845
   Rhea 14212; KEGG R00502; MetaNetX MNXR100014

14. UDPglucose 4-Epimerase, EC 5.1.3.2
   UDPglucose <=> UDP-D-galactose(2-)  (cytosol)
   Genes: WP_001265438.1 or EC960497_RS19840
   KEGG R00291; MetaNetX MNXR105057

15. UDPglucose-Hexose-1-Phosphate Uridylyltransferase, EC 2.7.7.12
   D-galactopyranose 1-phosphate + UDPglucose <=> D-Glucose 1-phosphate + UDP-D-galactose(2-)  (cytosol)
   KEGG R00955; MetaNetX MNXR105090

16. UTP-Glucose-1-Phosphate Uridylyltransferase, EC 2.7.7.9
   D-Glucose 1-phosphate + proton + UTP <=> Diphosphate + UDPglucose  (cytosol)
   Genes: WP_000718995.1 or EC960497_RS12590 or EC960497_RS16695
   MetaNetX MNXR69105

17. 1,4-Lactone hydroxyacylhydrolase
   1,4-Lactone + Water <=> 4-Hydroxyacid + proton  (cytosol)
   Genes: WP_000635545.1